siroheme biosynthesis in an organism or community that the file does not name
Subsystem of C_symbiosum (DriesClose/Validation-PaRMMoSaHN), a genome-scale metabolic model of an organism or community that the file does not name. It holds 3 reactions and 1 gene.

1. S-Adenosyl-L-methionine:uroporphyrin-III C-methyltransferase (rxn02287_c0), EC 2.1.1.107
   2 S-Adenosyl-L-methionine + UroporphyrinogenIII <=> H+ + 2 S-Adenosyl-homocysteine + Precorrin 2  (cytosol)
   Genes: NOEMGP_03065
   KEGG R03194; MetaNetX MNXR105137

2. S-adenosyl-L-methionine:uroporphyrinogen-III C-methyltransferase (rxn05005_c0), EC 2.1.1.107
   S-Adenosyl-L-methionine + UroporphyrinogenIII <=> H+ + S-Adenosyl-homocysteine + Precorrin 1  (cytosol)
   Genes: NOEMGP_03065
   KEGG R07237; MetaNetX MNXR110922

3. S-adenosyl-L-methionine:precorrin-1 C-methyltransferase (rxn05006_c0), EC 2.1.1.107
   S-Adenosyl-L-methionine + Precorrin 1 <=> S-Adenosyl-homocysteine + Precorrin 2  (cytosol)
   Genes: NOEMGP_03065
   KEGG R07238; MetaNetX MNXR110923